KBase model GCF_000959725.1: Valine, leucine and isoleucine degradation
Organism: Burkholderia gladioli
22 reactions and 39 genes.
The model file names no subsystems; reactions are grouped by the subsystem or pathway that their identifiers have in BiGG, VMH, KEGG or MetaCyc, so a group may be only a fragment of its pathway.

1. (2S,3S)-3-hydroxy-2-methylbutanoyl-CoA:NAD+ oxidoreductase, EC 1.1.1.178, 1.1.1.35
   NAD + 2-methyl-3-hydroxy-butyryl-CoA <=> NADH + H+ + 2-Methylacetoacetyl-CoA  (cytosol)
   Genes: BM43_RS21370 and BM43_RS03140 and BM43_RS29910 and BM43_RS35075 and BM43_RS03040 and BM43_RS20530 and BM43_RS22160

2. acetyl-CoA:propanoyl-CoA 2-C-acetyltransferase, EC 2.3.1.16, 2.3.1.9
   Acetyl-CoA + Propionyl-CoA <=> CoA + 2-Methylacetoacetyl-CoA  (cytosol)
   Genes: BM43_RS21365 and BM43_RS22425 and BM43_RS33375 and BM43_RS34505 and BM43_RS35065 and BM43_RS34540 and BM43_RS22790

3. 2-methylpropanoyl-CoA:enzyme N6-(dihydrolipoyl)lysine S-(2-methylpropanoyl)transferase, EC 2.3.1.168
   Dihydrolipoamide + Isobutyryl-CoA <=> CoA + S-(2-Methylpropionyl)-dihydrolipoamide  (cytosol)
   Genes: BM43_RS15680

4. rxn07431, EC 1.2.4.4
   Lipoamide + 2-Methyl-1-hydroxypropyl-TPP <=> TPP + S-(2-Methylpropionyl)-dihydrolipoamide  (cytosol)
   Genes: BM43_RS15675 and BM43_RS15670

5. rxn07434, EC 1.2.4.4
   TPP + H+ + 3MOP => CO2 + 2-Methyl-1-hydroxybutyl-TPP  (cytosol)
   Genes: BM43_RS15675 and BM43_RS15670

6. rxn07435, EC 1.2.4.4
   Lipoamide + 2-Methyl-1-hydroxybutyl-TPP <=> TPP + S-(2-Methylbutanoyl)-dihydrolipoamide-E  (cytosol)
   Genes: BM43_RS15675 and BM43_RS15670

7. rxn07433, EC 1.2.4.4
   Lipoamide + 3-Methyl-1-hydroxybutyl-TPP <=> TPP + S-(3-Methylbutanoyl)-dihydrolipoamide-E  (cytosol)
   Genes: BM43_RS15675 and BM43_RS15670

8. rxn07430, EC 1.2.4.4
   TPP + H+ + 3-Methyl-2-oxobutanoate => CO2 + 2-Methyl-1-hydroxypropyl-TPP  (cytosol)
   Genes: BM43_RS15675 and BM43_RS15670

9. rxn07432, EC 1.2.4.4
   TPP + H+ + 4MOP <=> CO2 + 3-Methyl-1-hydroxybutyl-TPP  (cytosol)
   Genes: BM43_RS15675 and BM43_RS15670

10. 3-methylbutanoyl-CoA:enzyme N6-(dihydrolipoyl)lysine S-(3-methylbutanoyl)transferase, EC 2.3.1.168
   Dihydrolipoamide + Isovaleryl-CoA <=> CoA + S-(3-Methylbutanoyl)-dihydrolipoamide-E  (cytosol)
   Genes: BM43_RS15680

11. (S)-2-methylbutanoyl-CoA:enzyme N6-(dihydrolipoyl)lysine S-(2-methylbutanoyl)transferase, EC 2.3.1.168
   Dihydrolipoamide + 2-Methylbutyryl-CoA <=> CoA + S-(2-Methylbutanoyl)-dihydrolipoamide-E  (cytosol)
   Genes: BM43_RS15680

12. (S)-3-Hydroxy-3-methylglutaryl-CoA hydro-lyase (trans-3-methylglutaconyl-CoA-forming), EC 4.2.1.18
   HMG-CoA <=> H2O + 3-Methylglutaconyl-CoA  (cytosol)
   Genes: BM43_RS06615 and BM43_RS03190

13. 3-Methylcrotonoyl-CoA:carbon-dioxide ligase (ADP-forming), EC 6.4.1.4
   ATP + H2CO3 + Dimethylacryloyl-CoA <=> ADP + Phosphate + H+ + 3-Methylglutaconyl-CoA  (cytosol)
   Genes: BM43_RS06620 or BM43_RS06610

14. L-Isoleucine:2-oxoglutarate aminotransferase, EC 2.6.1.42
   2-Oxoglutarate + L-Isoleucine <=> L-Glutamate + 3MOP  (cytosol)
   Genes: BM43_RS16620 and BM43_RS15720

15. L-Valine:2-oxoglutarate aminotransferase, EC 2.6.1.42, 2.6.1.6
   2-Oxoglutarate + L-Valine <=> L-Glutamate + 3-Methyl-2-oxobutanoate  (cytosol)
   Genes: BM43_RS16620 and BM43_RS15720

16. L-Leucine:2-oxoglutarate aminotransferase, EC 2.6.1.42, 2.6.1.6, 2.6.1.67
   2-Oxoglutarate + L-Leucine <=> L-Glutamate + 4MOP  (cytosol)
   Genes: BM43_RS16620 and BM43_RS15720

17. (S)-3-Hydroxyisobutyryl-CoA hydro-lyase, EC 4.2.1.17
   H2O + Methacrylyl-CoA <=> (S)-3-Hydroxyisobutyryl-CoA  (cytosol)
   Genes: BM43_RS03140 or (BM43_RS03185 and BM43_RS33615 and BM43_RS21370 and BM43_RS36560 and BM43_RS06420 and BM43_RS22160 and BM43_RS07810 and BM43_RS10420 and BM43_RS35075 and BM43_RS22345 and BM43_RS21360 and BM43_RS10805 and BM43_RS09420 and BM43_RS09415)

18. (S)-3-Hydroxyisobutyryl-CoA hydrolase, EC 3.1.2.4
   H2O + (S)-3-Hydroxyisobutyryl-CoA => CoA + H+ + 3-Hydroxyisobutyrate  (cytosol)
   Genes: BM43_RS03145

19. (2S,3S)-3-Hydroxy-2-methylbutanoyl-CoA hydro-liase, EC 4.2.1.17
   2-methyl-3-hydroxy-butyryl-CoA <=> H2O + Tiglyl-CoA  (cytosol)
   Genes: (BM43_RS03185 and BM43_RS33615 and BM43_RS21370 and BM43_RS36560 and BM43_RS09420 and BM43_RS07810 and BM43_RS06420 and BM43_RS10420 and BM43_RS22345 and BM43_RS21360 and BM43_RS35075 and BM43_RS10805 and BM43_RS22160 and BM43_RS09415) or BM43_RS03140

20. Branched-chain acyl-CoA dehydrogenase, EC 1.3.99.12
   FADH2 + Tiglyl-CoA => FAD + H+ + 2-Methylbutyryl-CoA  (cytosol)
   Genes: BM43_RS31230

21. 3-Methylbutanoyl-CoA:(acceptor) 2,3-oxidoreductase, EC 1.3.8.4, 1.3.99.10, 1.3.99.3
   FADH2 + Dimethylacryloyl-CoA => FAD + H+ + Isovaleryl-CoA  (cytosol)
   Genes: BM43_RS06605

22. L-Alanine:3-oxopropanoate aminotransferase, EC 2.6.1.18
   L-Alanine + 3-Oxo-2-methylpropanoate <=> Pyruvate + L-3-Amino-isobutyrate  (cytosol)
   Genes: BM43_RS05675 and BM43_RS18290

Genes: BM43_RS15675, BM43_RS15670, BM43_RS03145, BM43_RS31230, BM43_RS21370, BM43_RS03140, BM43_RS29910, BM43_RS35075, BM43_RS03040, BM43_RS20530, BM43_RS22160, BM43_RS15680, BM43_RS06615, BM43_RS03190, BM43_RS16620, BM43_RS15720, BM43_RS03185, BM43_RS33615, BM43_RS36560, BM43_RS06420, BM43_RS07810, BM43_RS10420, BM43_RS22345, BM43_RS21360, BM43_RS10805, BM43_RS09420, BM43_RS09415, BM43_RS06605, BM43_RS05675, BM43_RS18290, BM43_RS06620, BM43_RS06610, BM43_RS21365, BM43_RS22425, BM43_RS33375, BM43_RS34505, BM43_RS35065, BM43_RS34540, BM43_RS22790